A KEGG organism pathway
Organism: Bartonella tribocorum CIP 105476 (Prokaryotes > Bacteria > Alphaproteobacteria > Bartonella)
Genes are placed on KEGG's reference pathway by orthology. The organism may not use every step.

Reaction sequence 1 (genes listed for only part of it)
1) UDP-N-acetyl-alpha-D-glucosamine => UDP-3-O-(3-hydroxytetradecanoyl)-N-acetylglucosamine. (3R)-3-Hydroxytetradecanoyl-[acyl-carrier protein] + UDP-N-acetyl-alpha-D-glucosamine <=> Acyl-carrier protein + UDP-3-O-(3-hydroxytetradecanoyl)-N-acetylglucosamine (R04567, EC 2.3.1.129). Catalysed by UDP-N-acetylglucosamine acyltransferase: lpxA (BT_0921).
2) UDP-3-O-(3-hydroxytetradecanoyl)-N-acetylglucosamine => UDP-3-O-(3-hydroxytetradecanoyl)-D-glucosamine. UDP-3-O-(3-hydroxytetradecanoyl)-N-acetylglucosamine + H2O <=> UDP-3-O-(3-hydroxytetradecanoyl)-D-glucosamine + Acetate (R04587, EC 3.5.1.108). Catalysed by UDP-3-O-[3-hydroxymyristoyl] N-acetylglucosamine deacetylase: lpxC (BT_1584).
3) UDP-3-O-(3-hydroxytetradecanoyl)-D-glucosamine => UDP-2,3-bis(3-hydroxytetradecanoyl)glucosamine. UDP-3-O-(3-hydroxytetradecanoyl)-D-glucosamine + (3R)-3-Hydroxytetradecanoyl-[acyl-carrier protein] <=> UDP-2,3-bis(3-hydroxytetradecanoyl)glucosamine + Acyl-carrier protein (R04550, EC 2.3.1.191). Catalysed by UDP-3-O-[3-hydroxymyristoyl] glucosamine N-acyltransferase: lpxD (BT_0919).
4) UDP-2,3-bis(3-hydroxytetradecanoyl)glucosamine => Lipid X. UDP-2,3-bis(3-hydroxytetradecanoyl)glucosamine + H2O <=> UMP + Lipid X (R04549, EC 3.6.1.54). Catalysed by UDP-2,3-diacylglucosamine hydrolase: cdsA (BT_0922).
5) UDP-2,3-bis(3-hydroxytetradecanoyl)glucosamine + Lipid X => Lipid A disaccharide. UDP-2,3-bis(3-hydroxytetradecanoyl)glucosamine + Lipid X <=> UDP + Lipid A disaccharide (R04606, EC 2.4.1.182). Catalysed by lipid-A-disaccharide synthase: lpxB (BT_0923).
6) Lipid A disaccharide => 2,3,2'3'-Tetrakis(3-hydroxytetradecanoyl)-D-glucosaminyl-1,6-beta-D-glucosamine 1,4'-bisphosphate. ATP + Lipid A disaccharide <=> ADP + 2,3,2'3'-Tetrakis(3-hydroxytetradecanoyl)-D-glucosaminyl-1,6-beta-D-glucosamine 1,4'-bisphosphate (R04657, EC 2.7.1.130). Catalysed by tetraacyldisaccharide 4'-kinase: lpxK (BT_0296).
7) 2,3,2'3'-Tetrakis(3-hydroxytetradecanoyl)-D-glucosaminyl-1,6-beta-D-glucosamine 1,4'-bisphosphate => 3-Deoxy-D-manno-octulosonyl-lipid IV(A). 2,3,2'3'-Tetrakis(3-hydroxytetradecanoyl)-D-glucosaminyl-1,6-beta-D-glucosamine 1,4'-bisphosphate + CMP-3-deoxy-D-manno-octulosonate <=> 3-Deoxy-D-manno-octulosonyl-lipid IV(A) + CMP (R04658, EC 2.4.99.12). Catalysed by 3-deoxy-D-manno-octulosonic-acid transferase: kdtA (BT_0295).
8) 3-Deoxy-D-manno-octulosonyl-lipid IV(A) => KDO2-lipid IVA. 3-Deoxy-D-manno-octulosonyl-lipid IV(A) + CMP-3-deoxy-D-manno-octulosonate <=> KDO2-lipid IVA + CMP (R05074, EC 2.4.99.13). Catalysed by 3-deoxy-D-manno-octulosonic-acid transferase: kdtA.
9) KDO2-lipid IVA => Lauroyl-KDO2-lipid IV(A). Dodecanoyl-[acyl-carrier protein] + KDO2-lipid IVA <=> Lauroyl-KDO2-lipid IV(A) + Acyl-carrier protein (R05146, EC 2.3.1.241). Catalysed by Kdo2-lipid IVA lauroyltransferase/acyltransferase: BT_1330.
10) Lauroyl-KDO2-lipid IV(A) => KDO2-lipid A. Reaction R05075. No gene is listed for this step.

Further reactions
- Octadecanoyl-[acyl-carrier protein] + H. pylori KDO2-lipid IVA <=> Stearoyl-KDO2-lipid IVA + Acyl-carrier protein (R12193, EC 2.3.1.-). Catalysed by Kdo2-lipid IVA lauroyltransferase/acyltransferase: BT_1330.
- 3-Deoxy-D-manno-octulosonyl-lipid IV(A) + CMP-3-deoxy-D-manno-octulosonate <=> Di[3-deoxy-D-manno-octulosonyl]-lipid IV(A) + CMP (R06285, EC 2.4.99.13). Catalysed by 3-deoxy-D-manno-octulosonic-acid transferase: kdtA.

The pathway described above: Lipopolysaccharide biosynthesis - Bartonella tribocorum CIP 105476
KEGG pathway btr00540
Class: Metabolism > Glycan biosynthesis and metabolism

Lipopolysaccharide (LPS) is the major component of the outer membrane of Gram-negative bacteria consisting of three domains: a hydrophobic anchor called lipid A, a non-repeating core oligosaccharide (OS) and a repetitive glycan polymer called O-antigen or O-polysaccharide (O-PS). The enzymes for the biosynthesis of lipid A are well conserved among Gram-negative bacterial species. The core OS connecting lipid A with O-antigen is divided into inner and outer parts. Five core types, K-12 and R1-R4, are identified in Escherichia coli, with the common inner part composed of Kdo (ketodeoxyoctulosonic acid) and Hep (heptose) residues and the outer part made of various sugar residues. O-antigen is the most variable part used for serotyping of pathogenic Escherichia coli, where about 170 types are known. All three domains are involved in toxicity, pathogenicity, antimicrobial resistance and other activities.
